iCN718 strain model 470.771: PRO transport
Organism: Acinetobacter baumannii strain 470.771
3 reactions and 4 genes.

1. L-proline transport via ABC system (PROabc)
   ATP C10H12N5O13P3 [cytosol] + H2O [cytosol] + L-Proline [extracellular space] => ADP C10H12N5O10P2 [cytosol] + H+ [cytosol] + Phosphate [cytosol] + L-Proline [cytosol]
   Genes: ABAYE3090

2. L proline reversible transport via proton symport (PROt2r)
   H+ [extracellular space] + L-Proline [extracellular space] => H+ [cytosol] + L-Proline [cytosol]
   Genes: ABAYE1328 or ABAYE2834

3. Na+/Proline-L symporter (PROt4)
   Sodium [extracellular space] + L-Proline [extracellular space] => Sodium [cytosol] + L-Proline [cytosol]
   Genes: ABAYE2105